TCA cycle in an organism or community that the file does not name
Subsystem of lane121s003980_megahit (franciscozorrilla/soil_auxo), a genome-scale metabolic model of an organism or community that the file does not name. It holds 3 reactions and 3 genes.
The model file names no subsystems; reactions are grouped by the subsystem or pathway that their identifiers have in BiGG, VMH, KEGG or MetaCyc, so a group may be only a fragment of its pathway.

1. FRD5, EC 1.3.99.1
   Fumarate + Menaquinol 6 -> Menaquinone 6 + Succinate  (cytosol)

2. 2-oxoglutarate synthase (rev) (OOR3r), EC 1.2.7.3
   2-Oxoglutarate + CoA + Oxidized ferredoxin -> H+ + CO2 + Reduced ferredoxin + Succinyl-CoA  (cytosol)

3. Pyruvate carboxylase (PC), EC 6.4.1.1
   ATP + Bicarbonate + Pyruvate -> ADP + H+ + Oxaloacetate + Phosphate  (cytosol)
   Genes: k141_137_flag_0_multi_243_9786_len_578528_294 or k141_147_flag_1_multi_183_9706_len_149562_72 or k141_147_flag_1_multi_183_9706_len_149562_73